Vitamin D metabolism in Homo sapiens
Subsystem of blankName (saracardoso/Metabolic_Models), a genome-scale metabolic model of Homo sapiens. It holds 28 reactions and 10 genes.

1. MAR02117, EC 1.14.13.-
   H+ + NADPH + O2 + vitamin D3 => calcidiol + H2O + NADP+  (mitochondria)
   Genes: CYP2E1 or CYP27A1
   Evidence: PMID 7937829
   KEGG R03611 Closed in the default model.

2. MAR02138, EC 1.14.13.126
   calcidiol + H+ + NADPH + O2 => (24R)-24,25-dihydroxycalciol + H2O + NADP+  (mitochondria)
   Genes: CYP24A1
   Evidence: PMID 12466393, 12485911

3. MAR02140, EC 1.14.13.126
   (24R)-24,25-dihydroxycalciol + H+ + NADH + O2 => calcitetrol + H2O + NAD+  (mitochondria)
   Genes: CYP24A1 Closed in the default model.

4. MAR02143, EC 1.14.13.-
   calcitetrol + H+ + NADPH + O2 => 24-oxo-1alpha,25-dihydroxyvitamin D3 + 2 H2O + NADP+  (mitochondria)
   Genes: COQ6 or CYP2E1 or CYP4V2

5. MAR02145, EC 1.14.13.-
   24-oxo-1alpha,25-dihydroxyvitamin D3 + H+ + NADPH + O2 => 24-oxo-1alpha,23,25-trihydroxyvitamin D3 + H2O + NADP+  (mitochondria)
   Genes: COQ6 or CYP2E1 or CYP4V2
   Evidence: PMID 11012668
   MetaNetX MNXR103763

6. MAR08006
   (24R)-24,25-dihydroxycalciol + H+ + NADPH + O2 => calcitetrol + H2O + NADP+  (mitochondria) Closed in the default model.

7. RE1309M, EC 3.4.24.16
   (24R)-24,25-dihydroxycalciol + H+ + NADH + O2 => 23S,25,26-trihydroxyvitamin D3 + H2O + NAD+  (mitochondria)
   Genes: CYP24A1
   Evidence: PMID 11012668
   MetaNetX MNXR103507

8. MAR02134, EC 1.14.13.-
   23S,25,26-trihydroxyvitamin D3 + O2 => 25-hydroxyvitamin D3-26,23-lactol + H2O2  (mitochondria)
   Genes: COQ6 or CYP2E1 or CYP4V2
   Evidence: PMID 11012668
   MetaNetX MNXR103508

9. MAR02136, EC 1.14.13.-
   25-hydroxyvitamin D3-26,23-lactol + O2 => 25-hydroxyvitamin D3-26,23-lactone + H2O2  (mitochondria)
   Genes: COQ6 or CYP2E1 or CYP4V2
   Evidence: PMID 11012668
   MetaNetX MNXR103509

10. MAR08008
   calcidiol + H+ + NADPH + O2 => calcitriol + H2O + NADP+  (mitochondria)
   Genes: LRP2 and CUBN and CYP27B1 and GC
   KEGG R03610; MetaNetX MNXR94738 Closed in the default model.

11. MAR02130, EC 1.14.13.-
   23s,25-dihydroxyvitamin D3 + H2O + NADP+ => calcidiol + H+ + NADPH + O2  (mitochondria)
   Genes: COQ6 or CYP2E1 or CYP4V2
   Evidence: PMID 11012668
   MetaNetX MNXR103505 Closed in the default model.

12. MAR02132, EC 1.14.13.-
   23s,25-dihydroxyvitamin D3 + H+ + NADH + O2 => 23S,25,26-trihydroxyvitamin D3 + H2O + NAD+  (mitochondria)
   Genes: COQ6 or CYP2E1 or CYP4V2
   Evidence: PMID 11012668
   MetaNetX MNXR103507 Closed in the default model.

13. MAR07996, EC 1.14.13.15
   H+ + NADPH + O2 + vitamin D2 => 25-hydroxyvitamin D2 + H2O + NADP+  (mitochondria)
   Genes: CYP27A1
   MetaNetX MNXR105200

14. MAR07999, EC 1.14.13.126
   25-hydroxyvitamin D2 + H+ + NADPH + O2 => 24R,25-dihyoxyvitamin D2 + H2O + NADP+  (mitochondria)
   Genes: CYP24A1 Closed in the default model.

15. MAR08004
   25-hydroxyvitamin D2 + H+ + NADPH + O2 => 1-alpha,25-dihydroxyvitamin D2 + H2O + NADP+  (mitochondria)
   Genes: LRP2 and CUBN and CYP27B1 and GC
   MetaNetX MNXR94740

16. MAR08011
   previtamin D3 => provitamin D3  (cytosol)
   MetaNetX MNXR103353 Closed in the default model.

17. MAR02114
   provitamin D3 => vitamin D3  (cytosol)
   KEGG R03311; MetaNetX MNXR125322

18. MAR02115, EC 1.14.13.159
   H+ + NADPH + O2 + vitamin D3 => calcidiol + H2O + NADP+  (cytosol)
   Genes: CYP2R1
   Evidence: PMID 15465040, 7937829
   KEGG R03611; MetaNetX MNXR96979 Closed in the default model.

19. MAR02118, EC 1.14.13.13
   calcidiol + H+ + NADPH + O2 => calcitriol + H2O + NADP+  (cytosol)
   Genes: LRP2 and CUBN and CYP27B1 and GC
   Evidence: PMID 11856765, 12855575
   KEGG R03610; MetaNetX MNXR124828 Closed in the default model.

20. MAR02129, EC 1.14.13.-
   calcidiol + H+ + NADPH + O2 => 23s,25-dihydroxyvitamin D3 + H2O + NADP+  (cytosol)
   Genes: COQ6 or CYP2E1 or CYP4V2
   Evidence: PMID 11012668
   MetaNetX MNXR103505

21. MAR02131, EC 1.14.13.-
   23s,25-dihydroxyvitamin D3 + H+ + NADH + O2 => 23S,25,26-trihydroxyvitamin D3 + H2O + NAD+  (cytosol)
   Genes: COQ6 or CYP2E1 or CYP4V2
   Evidence: PMID 11012668
   MetaNetX MNXR103506

22. MAR02133, EC 1.14.13.-
   23S,25,26-trihydroxyvitamin D3 + O2 => 25-hydroxyvitamin D3-26,23-lactol + H2O2  (cytosol)
   Genes: COQ6 or CYP2E1 or CYP4V2
   Evidence: PMID 11012668
   MetaNetX MNXR103508

23. MAR02135, EC 1.14.13.-
   25-hydroxyvitamin D3-26,23-lactol + O2 => 25-hydroxyvitamin D3-26,23-lactone + H2O2  (cytosol)
   Genes: COQ6 or CYP2E1 or CYP4V2
   Evidence: PMID 11012668
   MetaNetX MNXR103509

24. MAR02137, EC 1.14.13.126
   calcidiol + H+ + NADPH + O2 => (24R)-24,25-dihydroxycalciol + H2O + NADP+  (cytosol)
   Genes: CYP24A1
   Evidence: PMID 12466393, 12485911
   MetaNetX MNXR94736

25. MAR02139, EC 1.14.13.126
   (24R)-24,25-dihydroxycalciol + H+ + NADH + O2 => calcitetrol + H2O + NAD+  (cytosol)
   Genes: CYP24A1

26. MAR02142, EC 1.14.13.-
   calcitetrol + H+ + NADPH + O2 => 24-oxo-1alpha,25-dihydroxyvitamin D3 + 2 H2O + NADP+  (cytosol)
   Genes: COQ6 or CYP2E1 or CYP4V2

27. MAR02144, EC 1.14.13.-
   24-oxo-1alpha,25-dihydroxyvitamin D3 + H+ + NADPH + O2 => 24-oxo-1alpha,23,25-trihydroxyvitamin D3 + H2O + NADP+  (cytosol)
   Genes: COQ6 or CYP2E1 or CYP4V2
   Evidence: PMID 11012668
   MetaNetX MNXR103763

28. MAR08014
   previtamin D3 => vitamin D3  (cytosol)
   MetaNetX MNXR105197 Closed in the default model.